AGORA2 Escherichia coli DEC3C: Squalene and cholesterol synthesis
Organism: Escherichia coli DEC3C
4 reactions and 7 genes.

- (R)-5-Diphosphomevalonate + ATP → ADP + CO2 + Isopentenyl diphosphate + phosphate in the cytosol. Diphosphomevalonate Decarboxylase, Cytosol, encoded by WP_000137640.1.
- Isopentenyl diphosphate ⇌ Dimethylallyl diphosphate in the cytosol. Isopentenyl-Diphosphate D-Isomerase (EC 5.3.3.2), encoded by WP_001192814.1 or BC35_RS07155.
- Farnesyl diphosphate ⇌ alpha-Farnesene + Diphosphate in the cytosol. (2E,6E)-farnesyl-diphosphate diphosphate-lyase(alpha-farnesene-forming), encoded by WP_001297933.1 or BC35_RS09610.
- ATP + (R)-mevalonate → (R)-5-phosphonatomevalonate(3-) + ADP + H+ in the cytosol. Mevalonate Kinase (ATP) Cytosol, encoded by BC35_RS09480 or WP_001219315.1.

Genes: WP_000137640.1, WP_001297933.1, BC35_RS09610, WP_001192814.1, BC35_RS07155, BC35_RS09480, WP_001219315.1